One subsystem of Burkholderia pseudomallei K96243 SEED model (ModelSEED/ProjectNotebooks), a genome-scale metabolic model of Burkholderia pseudomallei K96243: 20 reactions and 19 genes.

1. 5-methyltetrahydrofolate:NAD+ oxidoreductase, EC 1.5.1.20
   NAD + 5-Methyltetrahydrofolate ⇌ NADH + H+ + 5-10-Methylenetetrahydrofolate  (cytosol)
   Genes: peg.5703

2. 5-methyltetrahydrofolate:NADP+ oxidoreductase, EC 1.5.1.20
   NADP + 5-Methyltetrahydrofolate ⇌ NADPH + H+ + 5-10-Methylenetetrahydrofolate  (cytosol)
   Genes: peg.5703

3. L-Homoserine:NADP+ oxidoreductase, EC 1.1.1.3
   NADP + L-Homoserine ⇌ NADPH + H+ + L-Aspartate4-semialdehyde  (cytosol)
   Genes: peg.4195

4. serine O-acetyltransferase, EC 2.3.1.30
   Acetyl-CoA + L-Serine → CoA + O-Acetyl-L-serine  (cytosol)
   Genes: (peg.1370) or (peg.4525) or (peg.467)

5. O3-Acetyl-L-serine acetate-lyase (adding hydrogen sulfide), EC 2.5.1.47
   H2S + O-Acetyl-L-serine → Acetate + H+ + L-Cysteine  (cytosol)
   Genes: (peg.4452) or (peg.4732)

6. O-Acetyl-L-homoserine acetate-lyase (adding methanethiol), EC 2.5.1.49
   H2S2O3 + O-Acetyl-L-homoserine + trdrd ⇌ Acetate + Sulfite + Homocysteine + trdox  (cytosol)
   Genes: (peg.1739) or (peg.336)

7. O-Acetyl-L-homoserine succinate-lyase (adding cysteine), EC 2.5.1.49
   L-Cysteine + O-Acetyl-L-homoserine ⇌ Acetate + H+ + Cystathionine  (cytosol)
   Genes: peg.817

8. cysteine synthase (Thiosulfate), EC 4.2.99.8
   H2S2O3 + O-Acetyl-L-serine + trdrd ⇌ Acetate + Sulfite + L-Cysteine + trdox  (cytosol)
   Genes: (peg.4452) or (peg.4732)

9. O-Succinyl-L-homoserine succinate-lyase (adding cysteine), EC 2.5.1.48
   Succinate + H+ + Cystathionine ⇌ L-Cysteine + O-Succinyl-L-homoserine  (cytosol)
   Genes: peg.817

10. O-Succinyl-L-homoserine succinate-lyase (adding cysteine), EC 2.5.1.48
   H2O + O-Succinyl-L-homoserine → NH3 + Succinate + H+ + 2-Oxobutyrate  (cytosol)
   Genes: peg.817

11. O-Succinyl-L-homoserine succinate-lyase (adding cysteine), EC 2.5.1.48
   H2S + O-Succinyl-L-homoserine ⇌ Succinate + H+ + Homocysteine  (cytosol)
   Genes: (peg.1739) or (peg.336)

12. 5-Methyltetrahydropteroyltri-L-glutamate:L-homocysteine, EC 2.1.1.14
   Homocysteine + 5-Methyltetrahydropteroyltri-L-glutamate ⇌ L-Methionine + Tetrahydropteroyltri-L-glutamate  (cytosol)
   Genes: peg.4900

13. ATP:L-methione S-adenosyltransferase, EC 2.5.1.6
   H2O + ATP + L-Methionine → Phosphate + PPi + S-Adenosyl-L-methionine  (cytosol)
   Genes: peg.3020

14. 5-Methyltetrahydrofolate:L-homocysteine S-methyltransferase, EC 2.1.1.13
   Homocysteine + 5-Methyltetrahydrofolate ⇌ L-Methionine + Tetrahydrofolate  (cytosol)
   Genes: peg.2948 and peg.2949

15. S-Adenosyl-L-homocysteine hydrolase, EC 3.3.1.1
   H2O + S-Adenosyl-homocysteine ⇌ Homocysteine + Adenosine  (cytosol)
   Genes: peg.5705

16. Cystathionine L-homocysteine-lyase (deaminating), EC 4.4.1.8
   H2O + Cystathionine → NH3 + Pyruvate + Homocysteine  (cytosol)
   Genes: peg.4394

17. ATP:L-homoserine O-phosphotransferase, EC 2.7.1.39
   ATP + L-Homoserine ⇌ ADP + O-Phospho-L-homoserine  (cytosol)
   Genes: peg.1826

18. S-Adenosyl-L-homocysteine homocysteinylribohydrolase, EC 3.2.2.9
   H2O + S-Adenosyl-homocysteine ⇌ Adenine + S-Ribosylhomocysteine  (cytosol)
   Genes: peg.3743

19. Acetyl-CoA:L-homoserine O-acetyltransferase, EC 2.3.1.31
   Acetyl-CoA + L-Homoserine → CoA + O-Acetyl-L-homoserine  (cytosol)
   Genes: peg.2976

20. O-Acetyl-L-homoserine acetate-lyase (adding methanethiol), EC 2.5.1.49
   H2S + O-Acetyl-L-homoserine → Acetate + H+ + Homocysteine  (cytosol)
   Genes: (peg.1739) or (peg.336)

Subsystem: Methionine Biosynthesis